Glycine and Serine Metabolism in Megasphaera massiliensis NP3
Subsystem of EMBL GEMs Megasphaera massiliensis NP3, a genome-scale metabolic model of Megasphaera massiliensis NP3. It holds 5 reactions and 9 genes.
The model file names no subsystems; reactions are grouped by the subsystem or pathway that their identifiers have in BiGG, VMH, KEGG or MetaCyc, so a group may be only a fragment of its pathway.

1. Glycerate kinase, EC 2.7.1.31
   ATP + (R)-Glycerate -> D-Glycerate 2-phosphate + ADP + H+  (cytosol)

2. Phosphoglycerate dehydrogenase, EC 1.1.1.95
   3-Phospho-D-glycerate + NAD+ -> 3-Phosphohydroxypyruvate + H+ + NADH  (cytosol)
   Genes: WP_044503282.1 or UCI88_RS03985 [WP_044503383_1] or UCI88_RS05845 [WP_044505265_1] or WP_044505291.1

3. Phosphoserine transaminase, EC 2.6.1.52
   3-Phosphohydroxypyruvate + L-Glutamate -> 2-Oxoglutarate + O-Phospho-L-serine  (cytosol)
   Genes: WP_071822288.1

4. Phosphoserine phosphatase (L-serine), EC 3.1.3.3
   H2O + O-Phospho-L-serine -> Phosphate + L-Serine  (cytosol)
   Genes: UCI88_RS05040 [WP_044503973_1]

5. L-serine deaminase, EC 4.3.1.19
   L-Serine -> Ammonium + Pyruvate  (cytosol)
   Genes: WP_044503117.1 or (WP_044505361.1 and sdaAA [WP_044505362_1])

Genes: WP_044503282.1, UCI88_RS03985, UCI88_RS05845, WP_044505291.1, WP_071822288.1, UCI88_RS05040, WP_044503117.1, WP_044505361.1, sdaAA